AGORA2 Escherichia coli NCCP15647: Vitamin A metabolism
Organism: Escherichia coli NCCP15647
6 reactions and 10 genes.

reaction | equation | compartment | EC | gene rule | PMID
Retinol Dehydrogenase (All-Trans) | Nicotinamide adenine dinucleotide + All-trans-Retinol <-> proton + Nicotinamide adenine dinucleotide - reduced + All-trans-Retinal | cytosol | 1.1.1.1, 1.1.1.105 | WA3_RS0118635 or WA3_RS0101785 or WP_000737352.1 or WA3_RS0123315 or WA3_RS0100050 or WP_001443420.1 | -
Retinal Dehydrogenase | Water + Nicotinamide adenine dinucleotide + All-trans-Retinal -> 2 proton + Nicotinamide adenine dinucleotide - reduced + all-trans-retinoate | cytosol | 1.2.1.36 | WA3_RS0103210 | -
Retinol Isomerase (11-Cis) | All-trans-Retinol <-> 11-cis-retinol | cytosol | 5.2.1.7 | WP_001216325.1 | -
Long-Chain-Alcohol O-Fatty-Acyltransferase | Palmitoyl-CoA (n-C16:0CoA) + 11-cis-retinol <-> 11-Cis-Retinyl-Palmitate + Coenzyme A | cytosol | 2.3.1.75, 2.3.1.76, 2.3.1.135 | WP_000086722.1 or WA3_RS0107265 | -
Acyl-CoA:retinol O-acyltransferase | Acyl coenzyme A + All-trans-Retinol <-> Retinyl Ester + Coenzyme A + proton | cytosol | - | WP_000086722.1 or WA3_RS0107265 | -
retinal:NAD+ oxidoreductase | 9-cis-Retinal + Water + Nicotinamide adenine dinucleotide <-> 9-cis-retinoate + 2 proton + Nicotinamide adenine dinucleotide - reduced | cytosol | - | WA3_RS0103210 | -